One subsystem of Enterobacter-Hormaechei (paromita98/RECONSTRUCTION-OF-GENOME-SCALE-METABOLIC-MODEL), a genome-scale metabolic model of Enterobacter hormaechei: 6 reactions.

1. CTP:choline-phosphate cytidylyltransferase, EC 2.7.7.15
   CTP + Phosphocholine ⇌ PPi + CDPcholine  (cytosol)

2. CDP-choline:1,2-diacyl-sn-glycerol cholinephosphotransferase, EC 2.7.8.2, 2.7.8.16
   CDPcholine + 1,2-Diacyl-sn-glycerol → H+ + CMP + Lecithin  (cytosol)

3. CDP-choline:1-alkyl-2-acetylglycerol cholinephosphotransferase, EC 2.7.8.2, 2.7.8.16
   CDPcholine + 1-Alkyl-2-acetyl-sn-glycerol ⇌ H+ + CMP + 2-Acetyl-1-alkyl-sn-glycero-3-phosphocholine  (cytosol)

4. rxn07266, EC 2.7.8.2, 2.7.8.16
   CDPcholine + 1-Alkyl-2-acylglycerol ⇌ H+ + CMP + 1-Radyl-2-acyl-sn-glycero-3-phosphocholine  (cytosol)

5. CTP:choline-phosphate cytidylyltransferase, EC 2.7.7.15
   CTP + 2-Trimethylaminoethylphosphonate ⇌ PPi + CMP-2-trimethylaminoethylphosphonate  (cytosol)

6. CMP-N-trimethyl-2-aminoethylphosphonate:1,2-diacylglycerol cholinephosphotransferase, EC 2.7.8.2, 2.7.8.16
   CMP-2-trimethylaminoethylphosphonate + 1,2-Diacyl-sn-glycerol ⇌ H+ + CMP + Diacylglyceryl-2-trimethylaminoethylphosphonate  (cytosol)

Subsystem: choline biosynthesis III